1671629.0 (lanl/friendlyNets): ubiquinol-8 biosynthesis (eukaryotic)
Organism: Syntrophomonas sp. DTU018
3 reactions.
The model file names no subsystems; reactions are grouped by the subsystem or pathway that their identifiers have in BiGG, VMH, KEGG or MetaCyc, so a group may be only a fragment of its pathway.

1. RXN-9277, EC 1.14.13.-
   NADPH + O2 + H+ + 3-Octaprenyl-4-hydroxybenzoate -> 3,4-dihydroxy-5-all-trans-octaprenylbenzoate + H2O + NADP  (cytosol)

2. 3-octaprenyl-4,5-dihydroxybenzoate methyltransferase, EC 2.1.1.114
   S-Adenosyl-L-methionine + 3,4-dihydroxy-5-all-trans-octaprenylbenzoate -> S-Adenosyl-homocysteine + H+ + 3-(3,7,11,15,19,23-octamethyltetracosa-2,6,10,14,18,22-hexaenyl) -4-hydroxy-5-methoxy-benzoic acid  (cytosol)

3. RXN-9283, EC 4.1.1.-
   3-(3,7,11,15,19,23-octamethyltetracosa-2,6,10,14,18,22-hexaenyl) -4-hydroxy-5-methoxy-benzoic acid + H+ -> CO2 + 2-Octaprenyl-6-methoxyphenol  (cytosol)